sf301 (PaulineGHG/aucomana): TCA cycle V (2-oxoglutarate synthase)
Organism: an organism or community that the file does not name
8 reactions and 23 genes.

1. fumarase B, fumarate hydratase Class I (FUMHYDR-RXN)
   (S)-malate ⇌ H2O + fumarate  (cytosol)
   Genes: (SF4101) or (SF1634) or (SF1635)

2. RXN-14971
   an electron-transfer quinone + succinate ⇌ an electron-transfer quinol + fumarate  (cytosol)
   Genes: (SF0574) or (SF4311) or (SF0573) or (SF4312) or (SF0109) or (SF0576) or (SF4309) or (SF0575) or (SF4310)

3. malate dehydrogenase (MALATE-DEH-RXN)
   (S)-malate + NAD+ ⇌ oxaloacetate + NADH + H+  (cytosol)
   Genes: (SF3276) or (SF1746) or (SF0751) or (SF3619)

4. citrate synthase (CITSYN-RXN)
   acetyl-CoA + H2O + oxaloacetate → citrate + coenzyme A + H+  (cytosol)
   Genes: SF0577

5. aconitate hydrase B (ACONITATEDEHYDR-RXN)
   citrate ⇌ cis-aconitate + H2O  (cytosol)
   Genes: (SF0892) or (SF0115) or (SF1280)

6. cis-aconitate hydratase (ACONITATEHYDR-RXN)
   cis-aconitate + H2O ⇌ D-threo-isocitrate  (cytosol)
   Genes: (SF0892) or (SF0115) or (SF1280)

7. isocitrate dehydrogenase (ISOCITDEH-RXN)
   D-threo-isocitrate + NADP+ ⇌ 2-oxoglutarate + CO2 + NADPH  (cytosol)
   Genes: SF1155

8. succinyl-CoA synthetase (SUCCCOASYN-RXN)
   succinate + coenzyme A + ATP ⇌ succinyl-CoA + ADP + phosphate  (cytosol)
   Genes: (SF0568) or (SF0569)

Genes: SF0892, SF0115, SF1280, SF0577, SF4101, SF1634, SF1635, SF1155, SF3276, SF1746, SF0751, SF3619, SF0574, SF4311, SF0573, SF4312, SF0109, SF0576, SF4309, SF0575, SF4310, SF0568, SF0569